AGORA 1.03 Clostridium sporogenes ATCC 15579: Cholesterol metabolism
Organism: Clostridium sporogenes ATCC 15579
3 reactions and 2 genes.

1. Dimethylallyltranstransferase, EC 2.5.1.1
   Dimethylallyl diphosphate + Isopentenyl diphosphate => Geranyl diphosphate + Diphosphate  (cytosol)
   Genes: 6666666.58973.peg.3029

2. Geranyltranstransferase, EC 2.5.1.10
   Geranyl diphosphate + Isopentenyl diphosphate => Farnesyl diphosphate + Diphosphate  (cytosol)
   Genes: 6666666.58973.peg.3029

3. Farnesyltranstransferase, EC 2.5.1.29
   Farnesyl diphosphate + Isopentenyl diphosphate => 2-trans,6-trans,10-trans-geranylgeranyl diphosphate(3-) + Diphosphate  (cytosol)
   Genes: 6666666.58973.peg.520